Reactions with no subsystem in Ruminococcus sp. 37 24 & sp. 2789STDY5834934 (metagenomic species pangenome msp_0286) (part 1 of 3)
Subsystem of Gut microbiome atlas model msp_0286, a genome-scale metabolic model of Ruminococcus sp. 37 24 & sp. 2789STDY5834934 (metagenomic species pangenome msp_0286). It holds 413 reactions.

- Phosphate + PPi => H2O + Triphosphate in the cytosol. Triphosphate phosphohydrolase (EC 3.6.1.25, 3.6.1.1), no gene assigned.
- ADP + H+ + Triphosphate => ATP + PPi in the cytosol. ATP:polyphosphate phosphotransferase (EC 2.7.4.1), no gene assigned.
- AMP + H+ + Triphosphate <=> ADP + PPi in the cytosol. adenylate kinase (Inorganic triphosphate) (EC 2.7.4.3), no gene assigned.
- D-glucose-6-phosphate <=> D-fructose-6-phosphate in the cytosol. D-Glucose-6-phosphate ketol-isomerase (EC 5.3.1.9), no gene assigned.
- PPi + D-fructose-6-phosphate => Phosphate + H+ + D-fructose-1,6-bisphosphate in the cytosol. Pyrophosphate:D-fructose-6-phosphate 1-phosphotransferase (EC 2.7.1.90), no gene assigned.
- CTP + D-fructose-6-phosphate => CDP + D-fructose-1,6-bisphosphate in the cytosol. CTP:D-fructose-6-phosphate 1-phosphotransferase (EC 2.7.1.11), no gene assigned.
- Phosphoenolpyruvate + CDP => Pyruvate + CTP in the cytosol. CTP:pyruvate O2-phosphotransferase (EC 2.7.1.40), no gene assigned.
- H2O + Cystathionine <=> NH3 + Pyruvate + Homocysteine in the cytosol. Cystathionine L-homocysteine-lyase (deaminating) (EC 4.4.1.8), no gene assigned.
- TPP + ALCTT <=> Pyruvate + 2-Hydroxyethyl-ThPP in the cytosol. 2-Acetolactate pyruvate-lyase (carboxylating) (EC 2.2.1.6), no gene assigned.
- CoA + Pyruvate + Oxidizedferredoxin => CO2 + Acetyl-CoA + H+ + Reducedferredoxin in the cytosol. rxn05938 (EC 1.2.7.1), no gene assigned.
- Acetyl-CoA + Maltose => CoA + Acetyl-maltose in the cytosol. Acetyl-CoA:maltose O-acetyltransferase (EC 2.3.1.79), no gene assigned.
- Acetyl-CoA + Bekanamycin => CoA + H+ + N6'-Acetylkanamycin-B in the cytosol. Acetyl-CoA:kanamycin-B N6'-acetyltransferase (EC 2.3.1.82), no gene assigned.
- CoA + 2-Oxoglutarate + H+ + dTDP-4-acetamido-4,6-dideoxy-D-glucose <=> Acetyl-CoA + L-Glutamate + dTDP-4-oxo-6-deoxy-D-glucose in the cytosol. dTDP-4-acetamido-4,6-dideoxy-D-glucose:2-oxoglutarate (EC 2.6.1.33), no gene assigned.
- Acetyl-CoA + Chloramphenicol => CoA + Chloramphenicol 3-acetate in the cytosol. Acetyl-CoA:chloramphenicol O3-acetyltransferase (EC 2.3.1.28), no gene assigned.
- Acetyl-CoA + beta-D-Galactoside => CoA + 6-Acetyl-beta-D-galactoside in the cytosol. Acyl-CoA:beta-D-galactoside 6-acetyltransferase (EC 2.3.1.18), no gene assigned.
- Acetyl-CoA + Carboxybiotin-carboxyl-carrier protein => Malonyl-CoA + Holo-[carboxylase] in the cytosol. Acetyl-CoA:carbon-dioxide ligase (ADP-forming) (EC 6.4.1.2), no gene assigned.
- 54.613 H2O + 59.98 ATP + 0.001787 NAD + 4.5e-05 NADH + 0.000335 NADPH + 0.000112 NADP + 0.000168 CoA + 0.01128 NH3 + 0.000223 FAD + 0.000223 Pyridoxal phosphate + 0.000223 S-Adenosyl-L-methionine + 0.000279 Acetyl-CoA + 0.2557 L-Glutamate + 0.000223 Heme + 0.003008 Mn2+ + 0.5953 Glycine + 0.003008 Zn2+ + 0.4991 L-Alanine + 0.2091 GTP + 0.3334 L-Lysine + 0.2342 L-Aspartate + 0.000223 GSH + 0.00376 Sulfate + 0.2874 L-Arginine + 0.1298 CTP + 0.2557 L-Glutamine + 0.2097 L-Serine + 0.000223 TPP + 0.003008 Cu2+ + 0.1493 L-Methionine + 0.1401 UTP + 0.004512 Ca2+ + 0.05523 L-Tryptophan + 0.18 L-Phenylalanine + 0.134 L-Tyrosine + 3.1e-05 Malonyl-CoA + 9.8e-05 Succinyl-CoA + 0.08899 L-Cysteine + 0.000223 Tetrahydrofolate + 0.004512 Cl- + 0.4378 L-Leucine + 0.02481 dATP + 0.03327 Putrescine + 0.0921 L-Histidine + 0.000223 5-10-Methylenetetrahydrofolate + 0.2148 L-Proline + 0.2342 L-Asparagine + 0.003008 Co2+ + 0.4119 L-Valine + 0.2465 L-Threonine + 0.000223 10-Formyltetrahydrofolate + 0.000223 Chorismate + 0.000223 Riboflavin + 0.02561 dGTP + 0.007519 Mg + 0.006744 Spermidine + 0.2823 L-Isoleucine + 0.000223 5-Methyltetrahydrofolate + 0.02561 dCTP + 0.02481 TTP + 0.000223 Siroheme + 5.5e-05 Bactoprenyl diphosphate + 0.006767 Fe2+ + 0.006767 fe3 + 0.001345 two linked disacharide tripeptide murein units (uncrosslinked, middle of chain) + 0.000605 two disacharide linked murein units, tripeptide crosslinked tetrapeptide (A2pm->D-ala) (middle of chain) + 0.005381 two linked disacharide tetrapeptide murein units (uncrosslinked, middle of chain) + 0.005448 two disacharide linked murein units, tetrapeptide corsslinked tetrapeptide (A2pm->D-ala) (middle of chain) + 0.000673 three disacharide linked murein units (tetrapeptide crosslinked tetrapeptide (A2pm->D-ala) & tetrapeptide corsslinked tetrapeptide (A2pm->D-ala)) (middle of chain) => 59.81 ADP + 58.8062 Phosphate + 0.7498 PPi + 59.81 H+ + Biomass in the cytosol. Biomass_Bacteria, no gene assigned.
- ATP + H2CO3 + Holo-[carboxylase] <=> ADP + Phosphate + H+ + Carboxybiotin-carboxyl-carrier protein in the cytosol. biotin-carboxyl-carrier-protein:carbon-dioxide ligase (ADP-forming) (EC 6.3.4.14), no gene assigned.
- Acetyl-CoA + D-Glucose => CoA + 6-Acetyl-D-glucose in the cytosol. D-glucose O-acetyltransferase (EC 2.3.1.79), no gene assigned.
- Acetyl-CoA + Spermidine => CoA + H+ + N8-Acetylspermidine in the cytosol. Spermidine acetyltransferase (N8) (EC 2.3.1.57), no gene assigned.
- 2 Acetyl-CoA + Spermine => 2 CoA + 2 H+ + N1,N12-Diacetylspermine in the cytosol. Spermidine acetyltransferase (spermine) (EC 2.3.1.57), no gene assigned.
- Acetyl-CoA + Histone-L-lysine => CoA + Acetylhistone in the cytosol. Acetyl-CoA:histone acetyltransferase (EC 2.3.1.48), no gene assigned.
- Acetyl-CoA + Phosphinothricin <=> CoA + N-Acetylphinothricin in the cytosol. acetyl-CoA:phosphinothricin N-acetyltransferase (EC 2.3.1.183), no gene assigned.
- ATP + L-Glutamate + 10-Formyltetrahydrofolate => ADP + Phosphate + H+ + 10-Formyl-THF-L-glutamate in the cytosol. 10-Formyltetrahydrofolate:L-glutamate ligase (ADP-forming) (EC 6.3.2.12, 6.3.2.17), no gene assigned.
- ATP + L-Glutamate + 10-Formyl-THF-L-glutamate => ADP + Phosphate + H+ + 10-Formyl-THF-polyglutamate in the cytosol. 10-Formyltetrahydrofolyl L-glutamate:L-glutamate gamma-ligase (EC 6.3.2.17), no gene assigned.
- 2-Oxoglutarate + 4-Hydroxy-L-glutamate <=> L-Glutamate + 4-Hydroxy-2-oxoglutarate in the cytosol. 4-Hydroxy-L-glutamate:2-oxoglutarate aminotransferase (EC 2.6.1.23, 2.6.1.1), no gene assigned.
- 2 L-Glutamate + Oxidizedferredoxin <=> 2-Oxoglutarate + L-Glutamine + 2 H+ + Reducedferredoxin in the cytosol. L-Glutamate:ferredoxin oxidoreductase (transaminating) (EC 1.4.7.1), no gene assigned.
- NADPH + CO2 + 2-Oxoglutarate => NADP + 2 H+ + Oxalosuccinate in the cytosol. Oxalosuccinate:NADP+ oxidoreductase (decarboxylating) (EC 1.1.1.42), no gene assigned.
- CO2 + H+ + Succinyl-CoA + Reducedferredoxin <=> CoA + 2-Oxoglutarate + Oxidizedferredoxin in the cytosol. 2-oxoglutarate synthase (rev) (EC 1.2.7.3), no gene assigned.
- NADH + 2-Oxoglutarate + H+ => NAD + 2-Hydroxyglutarate in the cytosol. rxn11732 (EC 1.1.1.95), no gene assigned.
- 2 Oxidizedferredoxin + H2 => 2 H+ + 2 Reducedferredoxin in the cytosol. Reduced ferredoxin:H+ oxidoreductase (EC 1.12.7.2), no gene assigned.
- NADP + H+ + Reducedferredoxin <=> NADPH + Oxidizedferredoxin in the cytosol. Ferredoxin:NADP+ oxidoreductase (EC 1.18.1.2), no gene assigned.
- CoA + 2-Oxobutyrate + Oxidizedferredoxin <=> CO2 + H+ + Propionyl-CoA + Reducedferredoxin in the cytosol. 2-oxobutanoate:ferredoxin 2-oxidoreductase (CoA-propionylating) (EC 1.2.7.1, 1.2.7.2), no gene assigned.
- CO2 + H+ + S-2-(Indol-3-yl)acetyl-CoA + Reducedferredoxin => CoA + Indolepyruvate + Oxidizedferredoxin in the cytosol. 3-(indol-3-yl)pyruvate:ferredoxin oxidoreductase (EC 1.2.7.8), no gene assigned.
- Pyruvate + H+ + Protein N-pros-phosphohistidine => Phosphoenolpyruvate + Protein histidine in the cytosol. Phosphoenolpyruvate:protein-L-histidine N-pros-phosphotransferase (EC 2.7.3.9), no gene assigned.
- UDP + Phosphoenolpyruvate => Pyruvate + UTP in the cytosol. UTP:pyruvate O2-phosphotransferase (EC 2.7.1.40), no gene assigned.
- CoA + Pyruvate + FMN + H+ => CO2 + Acetyl-CoA + FMNH2 in the cytosol. PDH2 (EC 1.2.7.1), no gene assigned.
- 5-10-Methylenetetrahydrofolate + dUMP + FMNH2 <=> FMN + Tetrahydrofolate + dTMP in the cytosol. TMDSf (EC 2.1.1.45), no gene assigned.
- NAD + Tetrahydrofolate => NADH + 3 H+ + Folate in the cytosol. 5,6,7,8-Tetrahydrofolate:NAD+ oxidoreductase (EC 1.5.1.3), no gene assigned.
- NADP + Tetrahydrofolate => NADPH + 3 H+ + Folate in the cytosol. 5,6,7,8-Tetrahydrofolate:NADP+ oxidoreductase (EC 1.5.1.3), no gene assigned.
- Pyruvate + dCTP <=> Phosphoenolpyruvate + dCDP in the cytosol. rxn90004 (EC 2.7.1.40), no gene assigned.
- Phosphoenolpyruvate + IDP => Pyruvate + ITP in the cytosol. ITP:pyruvate O2-phosphotransferase (EC 2.7.1.40), no gene assigned.
- Pyruvate + TTP <=> Phosphoenolpyruvate + dTDP in the cytosol. rxn90005 (EC 2.7.1.40), no gene assigned.
- ITP + D-fructose-6-phosphate => IDP + D-fructose-1,6-bisphosphate in the cytosol. ITP:D-fructose-6-phosphate 1-phosphotransferase (EC 2.7.1.11), no gene assigned.
- AMP + ITP <=> ADP + IDP in the cytosol. adentylate kinase (ITP) (EC 2.7.4.3), no gene assigned.
- ITP + Sedoheptulose7-phosphate => IDP + Sedoheptulose 1,7-bisphosphate in the cytosol. ITP:Sedoheptulose 7-phosphate 1-phosphotransferase (EC 2.7.1.11), no gene assigned.
- UTP + D-fructose-6-phosphate => UDP + D-fructose-1,6-bisphosphate in the cytosol. UTP:D-fructose-6-phosphate 1-phosphotransferase (EC 2.7.1.11), no gene assigned.
- UTP + Sedoheptulose7-phosphate => UDP + Sedoheptulose 1,7-bisphosphate in the cytosol. UTP:Sedoheptulose 7-phosphate 1-phosphotransferase (EC 2.7.1.11), no gene assigned.
- UTP + N-Acetyl-D-glucosamine1-phosphate <=> PPi + UDP-N-acetyl-D-galactosamine in the cytosol. UDP-N-acetylglucosamine diphosphorylase (EC 2.7.7.23), no gene assigned.
- H2O + UDP-N-acetyl-D-galactosamine => UMP + N-Acetyl-D-galactosamine 1-phosphate in the cytosol. UDP-N-acetyl-D-galactosamine pyrophosphohydrolase (periplasm) (EC 3.6.1.45), no gene assigned.
- Undecaprenylphosphate + UDP-N-acetylmuramoyl-L-alanyl-D-glutamyl-L-lysyl-D-alanyl-D-alanine <=> UMP + N-acetylmuramoyl-L-alanyl-D-glutamyl-L-lysyl-D-alanyl-D-alanine-diphosphoundecaprenol in the cytosol. UDPMurAc(oyl-L-Ala-D-gamma-Glu-L-Lys-D-Ala-D-Ala):undecaprenyl- (EC 2.7.8.13), no gene assigned.
- UDP-N-acetylglucosamine + N-acetylmuramoyl-L-alanyl-D-glutamyl-L-lysyl-D-alanyl-D-alanine-diphosphoundecaprenol <=> UDP + Undecaprenyl-diphospho-N-acetylmuramoyl-(N-acetylglucosamine)-L-alanyl-D-glutamyl-L-lysyl-D-alanyl-D-alanine in the cytosol. UDP-N-acetylglucosamine-N-acetylmuramyl-(pentapeptide)pyrophosphoryl-undecaprenol N-acetylglucosamine transferase (EC 2.4.1.227), no gene assigned.
- ATP + NH3 + Undecaprenyl-diphospho-N-acetylmuramoyl-(N-acetylglucosamine)-L-alanyl-D-glutamyl-L-lysyl-D-alanyl-D-alanine => ADP + Phosphate + H+ + Undecaprenyl-diphospho-N-acetylmuramoyl-(N-acetylglucosamine)-L-alanyl-D-glutaminyl-L-lysyl-D-alanyl-D-alanine in the cytosol. Undecaprenyl-diphospho-N-acetylmuramoyl-(N-acetylglucosamine)- (EC 6.3.1.2), no gene assigned.
- Undecaprenyl-diphospho-N-acetylmuramoyl-(N-acetylglucosamine)-L-alanyl-D-glutaminyl-L-lysyl-D-alanyl-D-alanine + 5 Glycyl-tRNA(Gly) => 5 H+ + Undecaprenyl-diphospho-N-acetylmuramoyl-(N-acetylglucosamine)-L- alanyl-D-glutaminyl-L-lysyl-(glycyl)5-D-alanyl-D-alanine + 5 tRNA(Gly) in the cytosol. L-Alanyl-tRNA:UDP-N-acetylmuramoyl-L-alanyl-D-glutamyl-L-lysyl-D- (EC 2.3.2.10), no gene assigned.
- 4 H+ + Undecaprenyl-diphospho-N-acetylmuramoyl-(N-acetylglucosamine)-L- alanyl-D-isoglutaminyl-L-lysyl-(glycyl)5-D-alanyl-D-alanine + 5 tRNA(Gly) => Undecaprenyl-diphospho-N-acetylmuramoyl-(N-acetylglucosamine)-L-alanyl-D-isoglutaminyl-L-lysyl-D-alanyl-D-alanine + 5 Glycyl-tRNA(Gly) in the cytosol. L-Alanyl-tRNA:UDP-N-acetylmuramoyl-L-alanyl-D-glutamyl-L-lysyl-D- (EC 2.3.2.10), no gene assigned.
- Undecaprenyl-diphospho-N-acetylmuramoyl-(N-acetylglucosamine)-L-alanyl-D-glutaminyl-meso-2,6-diaminopimeloyl-D-alanyl-D-alanine + 5 Glycyl-tRNA(Gly) => 5 H+ + Undecaprenyl-diphospho-N-acetylmuramoyl-(N-acetylglucosamine)-L- alanyl-D-glutaminyl-meso-2,6-diaminopimeloyl-(glycyl)5-D-alanyl-D- alanine + 5 tRNA(Gly) in the cytosol. L-Alanyl-tRNA:UDP-N-acetylmuramoyl-L-alanyl-D-glutamyl-L-lysyl-D- (EC 2.3.2.10), no gene assigned.
- 2-Oxobutyrate + 2-Hydroxyethyl-ThPP => TPP + 2-Aceto-2-hydroxybutanoate in the cytosol. (S)-2-Aceto-2-hydroxybutanoate pyruvate-lyase (carboxylating) (EC 2.2.1.6), no gene assigned.
- TPP + D-Xylulose5-phosphate <=> Glyceraldehyde3-phosphate + 2-(1,2-Dihydroxyethyl)-TPP in the cytosol. D-xylulose-5-phosphate:thiamin diphosphate (EC 2.2.1.1, 2.2.1.3), no gene assigned.
- TPP + Sedoheptulose7-phosphate <=> ribose-5-phosphate + 2-(1,2-Dihydroxyethyl)-TPP in the cytosol. D-Sedoheptulose-7-phosphate:thiamin diphosphate (EC 2.2.1.1), no gene assigned.
- CTP + Sedoheptulose7-phosphate => CDP + Sedoheptulose 1,7-bisphosphate in the cytosol. CTP:Sedoheptulose 7-phosphate 1-phosphotransferase (EC 2.7.1.11), no gene assigned.
- CTP + N-Acylneuraminate => PPi + CMP-N-acylneuraminate in the cytosol. CTP:N-acylneuraminate cytidylyltransferase (EC 2.7.7.43), no gene assigned.
- CTP + 1,2-didodecanoyl-sn-glycerol 3-phosphate <=> PPi + CDP-1,2-didodecanoylglycerol in the cytosol. CDP-diacylglycerol synthetase (n-C12:0) (EC 2.7.7.41), no gene assigned.
- Glycerol-3-phosphate + CDP-1,2-didodecanoylglycerol <=> CMP + Phosphatidylglycerophosphate didodecanoyl in the cytosol. Phosphatidylglycerol synthase (n-C12:0) (EC 2.7.8.5), no gene assigned.
- H2O + Phosphatidylglycerophosphate didodecanoyl => Phosphate + H+ + Phosphatidylglycerol didodecanoyl in the cytosol. phosphatidylglycerol phosphate phosphatase (n-C14:0) (EC 3.1.3.27), no gene assigned.
- L-Serine + CDP-1,2-didodecanoylglycerol => CMP + H+ + phosphatidylserine didodecanoyl in the cytosol. Phosphatidylserine syntase (n-C12:0) (EC 2.7.8.8), no gene assigned.
- 2 H+ + phosphatidylserine didodecanoyl <=> CO2 + phosphatidylethanolamine didodecanoyl in the cytosol. Phosphatidylserine decarboxylase (n-C12:0) (EC 4.1.1.65), no gene assigned.
- CTP + 1,2-ditetradecanoyl-sn-glycerol 3-phosphate <=> PPi + CDP-1,2-ditetradecanoylglycerol in the cytosol. CDP-diacylglycerol synthetase (n-C14:0) (EC 2.7.7.41), no gene assigned.
- Glycerol-3-phosphate + CDP-1,2-ditetradecanoylglycerol <=> CMP + Phosphatidylglycerophosphate ditetradecanoyl in the cytosol. Phosphatidylglycerol synthase (n-C14:0) (EC 2.7.8.5), no gene assigned.
- H2O + Phosphatidylglycerophosphate ditetradecanoyl => Phosphate + H+ + Phosphatidylglycerol ditetradecanoyl in the cytosol. phosphatidylglycerol phosphate phosphatase (n-C14:0) (EC 3.1.3.27), no gene assigned.
- L-Serine + CDP-1,2-ditetradecanoylglycerol => CMP + H+ + phosphatidylserine ditetradecanoyl in the cytosol. Phosphatidylserine syntase (n-C14:0) (EC 2.7.8.8), no gene assigned.
- 2 H+ + phosphatidylserine ditetradecanoyl <=> CO2 + phosphatidylethanolamine ditetradecanoyl in the cytosol. Phosphatidylserine decarboxylase (n-C14:0) (EC 4.1.1.65), no gene assigned.
- CTP + 1,2-ditetradec-7-enoyl-sn-glycerol 3-phosphate <=> PPi + CDP-1,2-ditetradec-7-enoylglycerol in the cytosol. CDP-diacylglycerol synthetase (n-C14:1) (EC 2.7.7.41), no gene assigned.
- Glycerol-3-phosphate + CDP-1,2-ditetradec-7-enoylglycerol <=> CMP + Phosphatidylglycerophosphate ditetradec-7-enoyl in the cytosol. Phosphatidylglycerol synthase (n-C14:1) (EC 2.7.8.5), no gene assigned.
- H2O + Phosphatidylglycerophosphate ditetradec-7-enoyl => Phosphate + H+ + Phosphatidylglycerol ditetradec-7-enoyl in the cytosol. phosphatidylglycerol phosphate phosphatase (n-C14:1) (EC 3.1.3.27), no gene assigned.
- L-Serine + CDP-1,2-ditetradec-7-enoylglycerol => CMP + H+ + phosphatidylserine ditetradec-7-enoyl in the cytosol. Phosphatidylserine syntase (n-C14:1) (EC 2.7.8.8), no gene assigned.
- 2 H+ + phosphatidylserine ditetradec-7-enoyl <=> CO2 + phosphatidylethanolamine ditetradec-7-enoyl in the cytosol. Phosphatidylserine decarboxylase (n-C14:1) (EC 4.1.1.65), no gene assigned.
- CTP + 1,2-dihexadecanoyl-sn-glycerol 3-phosphate <=> PPi + CDP-1,2-dihexadecanoylglycerol in the cytosol. CDP-diacylglycerol synthetase (n-C16:0) (EC 2.7.7.41), no gene assigned.
- Glycerol-3-phosphate + CDP-1,2-dihexadecanoylglycerol => CMP + Phosphatidylglycerophosphate dihexadecanoyl in the cytosol. Phosphatidylglycerol synthase (n-C16:0) (EC 2.7.8.5), no gene assigned.
- H2O + Phosphatidylglycerophosphate dihexadecanoyl => Phosphate + H+ + Phosphatidylglycerol dihexadecanoyl in the cytosol. phosphatidylglycerol phosphate phosphatase (n-C16:0) (EC 3.1.3.27), no gene assigned.
- L-Serine + CDP-1,2-dihexadecanoylglycerol => CMP + H+ + phosphatidylserine dihexadecanoyl in the cytosol. Phosphatidylserine syntase (n-C16:0) (EC 2.7.8.8), no gene assigned.
- 2 H+ + phosphatidylserine dihexadecanoyl <=> CO2 + phosphatidylethanolamine dihexadecanoyl in the cytosol. Phosphatidylserine decarboxylase (n-C16:0) (EC 4.1.1.65), no gene assigned.
- CTP + 1,2-dihexadec-9-enoyl-sn-glycerol 3-phosphate <=> PPi + CDP-1,2-dihexadec-9-enoylglycerol in the cytosol. CDP-diacylglycerol synthetase (n-C16:1) (EC 2.7.7.41), no gene assigned.
- Glycerol-3-phosphate + CDP-1,2-dihexadec-9-enoylglycerol <=> CMP + Phosphatidylglycerophosphate dihexadec-9-enoyl in the cytosol. Phosphatidylglycerol synthase (n-C16:1) (EC 2.7.8.5), no gene assigned.
- H2O + Phosphatidylglycerophosphate dihexadec-9-enoyl => Phosphate + H+ + Phosphatidylglycerol dihexadec-9-enoyl in the cytosol. phosphatidylglycerol phosphate phosphatase (n-C16:1) (EC 3.1.3.27), no gene assigned.
- L-Serine + CDP-1,2-dihexadec-9-enoylglycerol => CMP + H+ + phosphatidylserine dihexadec-9-enoyl in the cytosol. Phosphatidylserine syntase (n-C16:1) (EC 2.7.8.8), no gene assigned.
- 2 H+ + phosphatidylserine dihexadec-9-enoyl <=> CO2 + phosphatidylethanolamine dihexadec-9enoyl in the cytosol. Phosphatidylserine decarboxylase (n-C16:1) (EC 4.1.1.65), no gene assigned.
- CTP + 1,2-dioctadecanoyl-sn-glycerol 3-phosphate <=> PPi + CDP-1,2-dioctadecanoylglycerol in the cytosol. CDP-diacylglycerol synthetase (n-C18:0) (EC 2.7.7.41), no gene assigned.
- Glycerol-3-phosphate + CDP-1,2-dioctadecanoylglycerol <=> CMP + Phosphatidylglycerophosphate dioctadecanoyl in the cytosol. Phosphatidylglycerol synthase (n-C18:0) (EC 2.7.8.5), no gene assigned.
- H2O + Phosphatidylglycerophosphate dioctadecanoyl => Phosphate + H+ + Phosphatidylglycerol dioctadecanoyl in the cytosol. phosphatidylglycerol phosphate phosphatase (n-C18:0) (EC 3.1.3.27), no gene assigned.
- L-Serine + CDP-1,2-dioctadecanoylglycerol => CMP + H+ + phosphatidylserine dioctadecanoyl in the cytosol. Phosphatidylserine syntase (n-C18:0) (EC 2.7.8.8), no gene assigned.
- 2 H+ + phosphatidylserine dioctadecanoyl <=> CO2 + phosphatidylethanolamine dioctadecanoyl in the cytosol. Phosphatidylserine decarboxylase (n-C18:0) (EC 4.1.1.65), no gene assigned.
- CTP + 1,2-dioctadec-11-enoyl-sn-glycerol 3-phosphate <=> PPi + CDP-1,2-dioctadec-11-enoylglycerol in the cytosol. CDP-diacylglycerol synthetase (n-C18:1) (EC 2.7.7.41), no gene assigned.
- Glycerol-3-phosphate + CDP-1,2-dioctadec-11-enoylglycerol <=> CMP + Phosphatidylglycerophosphate dioctadec-11-enoyl in the cytosol. Phosphatidylglycerol synthase (n-C18:1) (EC 2.7.8.5), no gene assigned.
- H2O + Phosphatidylglycerophosphate dioctadec-11-enoyl => Phosphate + H+ + Phosphatidylglycerol dioctadec-11-enoyl in the cytosol. phosphatidylglycerol phosphate phosphatase (n-C18:1) (EC 3.1.3.27), no gene assigned.
- L-Serine + CDP-1,2-dioctadec-11-enoylglycerol => CMP + H+ + phosphatidylserine dioctadec-11-enoyl in the cytosol. Phosphatidylserine syntase (n-C18:1) (EC 2.7.8.8), no gene assigned.
- 2 H+ + phosphatidylserine dioctadec-11-enoyl <=> CO2 + phosphatidylethanolamine dioctadec-11-enoyl in the cytosol. Phosphatidylserine decarboxylase (n-C18:1) (EC 4.1.1.65), no gene assigned.
- CTP + flavodoxin (reduced) <=> H2O + dCTP + flavodoxin (oxidized) in the cytosol. ribonucleoside-triphosphate reductase (CTP) (flavodoxin), no gene assigned.
- NADPH + H+ + flavodoxin (oxidized) <=> NADP + flavodoxin (reduced) in the cytosol. flavodoxin reductase (NADPH) (EC 1.18.1.2), no gene assigned.
- ATP + flavodoxin (reduced) <=> H2O + dATP + flavodoxin (oxidized) in the cytosol. ribonucleoside-triphosphate reductase (ATP) (flavodoxin), no gene assigned.
- H+ + dATP + 3-Phosphoglycerate <=> dADP + 1,3-Bisphospho-D-glycerate in the cytosol. rxn90003 (EC 2.7.2.3), no gene assigned.
- H2O + 1,3-Bisphospho-D-glycerate => Phosphate + 2 H+ + 3-Phosphoglycerate in the cytosol. 3-Phospho-D-glyceroyl phosphate phosphohydrolase (EC 3.6.1.7), no gene assigned.
- H+ + 3-Phosphoglycerate + dGTP <=> 1,3-Bisphospho-D-glycerate + dGDP in the cytosol. rxn90002 (EC 2.7.2.3), no gene assigned.
- CTP + Mevalonic acid => CDP + 5-phosphomevalonate in the cytosol. mevalonate kinase (ctp) (EC 2.7.1.36), no gene assigned.
- CTP + L-Cysteine + 4-phosphopantothenate => Phosphate + H+ + CDP + (R)-4'-Phosphopantothenoyl-L-cysteine in the cytosol. phosphopantothenate-cysteine ligase (EC 6.3.2.5), no gene assigned.
- CTP + 1,2-diisoheptadecanoyl-sn-glycerol 3-phosphate <=> PPi + CDP-1,2-diisoheptadecanoylglycerol in the cytosol. isoheptadecanoyl-phosphatidate cytidylyltransferase (EC 2.7.7.41), no gene assigned.
- L-Serine + CDP-1,2-diisoheptadecanoylglycerol => CMP + H+ + Diisoheptadecanoylphosphatidylserine in the cytosol. isoheptadecanoyl-CDPdiacylglycerol-serine O-phosphatidyltransferase (EC 2.7.8.8), no gene assigned.
- Glycerol-3-phosphate + CDP-1,2-diisoheptadecanoylglycerol => CMP + Diisoheptadecanoylphosphatidylglycerophosphate in the cytosol. isoheptadecanoyl-CDPdiacylglycerol:sn-glycerol-3-phosphate 3-phosphatidyltransferase (EC 2.7.8.5), no gene assigned.
- H2O + Diisoheptadecanoylphosphatidylglycerophosphate => Phosphate + H+ + Diisoheptadecanoylphosphatidylglycerol in the cytosol. isoheptadecanoyl-Phosphatidylglycerophosphate phosphohydrolase (EC 3.1.3.27), no gene assigned.
- CTP + 1,2-dianteisoheptadecanoyl-sn-glycerol 3-phosphate <=> PPi + CDP-1,2-dianteisoheptadecanoylglycerol in the cytosol. anteisoheptadecanoyl-phosphatidate cytidylyltransferase (EC 2.7.7.41), no gene assigned.
- L-Serine + CDP-1,2-dianteisoheptadecanoylglycerol => CMP + H+ + Dianteisoheptadecanoylphosphatidylserine in the cytosol. anteisoheptadecanoyl-CDPdiacylglycerol-serine O-phosphatidyltransferase (EC 2.7.8.8), no gene assigned.
- Glycerol-3-phosphate + CDP-1,2-dianteisoheptadecanoylglycerol => CMP + Dianteisoheptadecanoylphosphatidylglycerophosphate in the cytosol. anteisoheptadecanoyl-CDPdiacylglycerol:sn-glycerol-3-phosphate 3-phosphatidyltransferase (EC 2.7.8.5), no gene assigned.
- H2O + Dianteisoheptadecanoylphosphatidylglycerophosphate => Phosphate + H+ + Dianteisoheptadecanoylphosphatidylglycerol in the cytosol. anteisoheptadecanoyl-Phosphatidylglycerophosphate phosphohydrolase (EC 3.1.3.27), no gene assigned.
- CTP + 1,2-diisotetradecanoyl-sn-glycerol 3-phosphate <=> PPi + CDP-1,2-diisotetradecanoylglycerol in the cytosol. isotetradecanoyl-phosphatidate cytidylyltransferase (EC 2.7.7.41), no gene assigned.
- L-Serine + CDP-1,2-diisotetradecanoylglycerol => CMP + H+ + Diisotetradecanoylphosphatidylserine in the cytosol. isotetradecanoyl-CDPdiacylglycerol-serine O-phosphatidyltransferase (EC 2.7.8.8), no gene assigned.
- Glycerol-3-phosphate + CDP-1,2-diisotetradecanoylglycerol => CMP + Diisotetradecanoylphosphatidylglycerophosphate in the cytosol. isotetradecanoyl-CDPdiacylglycerol:sn-glycerol-3-phosphate 3-phosphatidyltransferase (EC 2.7.8.5), no gene assigned.
- H2O + Diisotetradecanoylphosphatidylglycerophosphate => Phosphate + H+ + Diisotetradecanoylphosphatidylglycerol in the cytosol. isotetradecanoyl-Phosphatidylglycerophosphate phosphohydrolase (EC 3.1.3.27), no gene assigned.
- CTP + 1,2-diisopentadecanoyl-sn-glycerol 3-phosphate <=> PPi + CDP-1,2-diisopentadecanoylglycerol in the cytosol. isopentadecanoyl-phosphatidate cytidylyltransferase (EC 2.7.7.41), no gene assigned.
- L-Serine + CDP-1,2-diisopentadecanoylglycerol => CMP + H+ + Diisopentadecanoylphosphatidylserine in the cytosol. isopentadecanoyl-CDPdiacylglycerol-serine O-phosphatidyltransferase (EC 2.7.8.8), no gene assigned.
- Glycerol-3-phosphate + CDP-1,2-diisopentadecanoylglycerol => CMP + Diisopentadecanoylphosphatidylglycerophosphate in the cytosol. isopentadecanoyl-CDPdiacylglycerol:sn-glycerol-3-phosphate 3-phosphatidyltransferase (EC 2.7.8.5), no gene assigned.
- H2O + Diisopentadecanoylphosphatidylglycerophosphate => Phosphate + H+ + Diisopentadecanoylphosphatidylglycerol in the cytosol. isopentadecanoyl-Phosphatidylglycerophosphate phosphohydrolase (EC 3.1.3.27), no gene assigned.
- CTP + 1,2-dianteisopentadecanoyl-sn-glycerol 3-phosphate <=> PPi + CDP-1,2-dianteisopentadecanoylglycerol in the cytosol. anteisopentadecanoyl-phosphatidate cytidylyltransferase (EC 2.7.7.41), no gene assigned.
- L-Serine + CDP-1,2-dianteisopentadecanoylglycerol => CMP + H+ + Dianteisopentadecanoylphosphatidylserine in the cytosol. anteisopentadecanoyl-CDPdiacylglycerol-serine O-phosphatidyltransferase (EC 2.7.8.8), no gene assigned.
- Glycerol-3-phosphate + CDP-1,2-dianteisopentadecanoylglycerol => CMP + Dianteisopentadecanoylphosphatidylglycerophosphate in the cytosol. anteisopentadecanoyl-CDPdiacylglycerol:sn-glycerol-3-phosphate 3-phosphatidyltransferase (EC 2.7.8.5), no gene assigned.
- H2O + Dianteisopentadecanoylphosphatidylglycerophosphate => Phosphate + H+ + Dianteisopentadecanoylphosphatidylglycerol in the cytosol. anteisopentadecanoyl-Phosphatidylglycerophosphate phosphohydrolase (EC 3.1.3.27), no gene assigned.
- CTP + 1,2-diisohexadecanoyl-sn-glycerol 3-phosphate <=> PPi + CDP-1,2-diisohexadecanoylglycerol in the cytosol. isohexadecanoyl-phosphatidate cytidylyltransferase (EC 2.7.7.41), no gene assigned.
- L-Serine + CDP-1,2-diisohexadecanoylglycerol => CMP + H+ + Diisohexadecanoylphosphatidylserine in the cytosol. isohexadecanoyl-CDPdiacylglycerol-serine O-phosphatidyltransferase (EC 2.7.8.8), no gene assigned.
- Glycerol-3-phosphate + CDP-1,2-diisohexadecanoylglycerol => CMP + Diisohexadecanoylphosphatidylglycerophosphate in the cytosol. isohexadecanoyl-CDPdiacylglycerol:sn-glycerol-3-phosphate 3-phosphatidyltransferase (EC 2.7.8.5), no gene assigned.